sitosterol degradation to androstenedione in an organism or community that the file does not name
Subsystem of NM10 (wtscott31/megasphaera-mjr8396c-gem), a genome-scale metabolic model of an organism or community that the file does not name. It holds 22 reactions and 2 genes.

1. Succinyl-CoA:acetyl-CoA C-acyltransferase (rxn00598_c0), EC 2.3.1.16, 2.3.1.9
   CoA + 3-Oxoadipyl-CoA → Acetyl-CoA + Succinyl-CoA  (cytosol)
   Genes: APHY01000020_1_43 or APHY01000020_1_44
   KEGG R00829; MetaNetX MNXR94967

2. acetyl-CoA:propanoyl-CoA 2-C-acetyltransferase (rxn00676_c0), EC 2.3.1.16, 2.3.1.9
   Acetyl-CoA + Propionyl-CoA ⇌ CoA + 2-Methylacetoacetyl-CoA  (cytosol)
   Genes: APHY01000020_1_43 or APHY01000020_1_44
   KEGG R00927; MetaNetX MNXR95195

3. butanoyl-CoA:acetyl-CoA C-butanoyltransferase (rxn00874_c0), EC 2.3.1.16, 2.3.1.9
   Acetyl-CoA + Butyryl-CoA ⇌ CoA + 3-Oxohexanoyl-CoA  (cytosol)
   Genes: APHY01000020_1_43 or APHY01000020_1_44
   KEGG R01177; MetaNetX MNXR95196

4. Octanoyl-CoA:acetyl-CoA C-acyltransferase (rxn02680_c0), EC 2.3.1.16, 2.3.1.9
   Acetyl-CoA + Octanoyl-CoA ⇌ CoA + 3-Oxodecanoyl-CoA  (cytosol)
   Genes: APHY01000020_1_43 or APHY01000020_1_44
   KEGG R03778; MetaNetX MNXR95198

5. myristoyl-CoA:acetylCoA C-myristoyltransferase (rxn02804_c0), EC 2.3.1.16, 2.3.1.9
   Acetyl-CoA + Myristoyl-CoA ⇌ CoA + 3-Oxopalmitoyl-CoA  (cytosol)
   Genes: APHY01000020_1_43 or APHY01000020_1_44
   KEGG R03991; MetaNetX MNXR95203

6. Decanoyl-CoA:acetyl-CoA C-acyltransferase (rxn03243_c0), EC 2.3.1.16, 2.3.1.9
   Acetyl-CoA + Decanoyl-CoA ⇌ CoA + 3-Oxododecanoyl-CoA  (cytosol)
   Genes: APHY01000020_1_43 or APHY01000020_1_44
   KEGG R04742; MetaNetX MNXR95200

7. Hexanoyl-CoA:acetyl-CoA C-acyltransferase (rxn03248_c0), EC 2.3.1.16, 2.3.1.9
   Acetyl-CoA + Hexanoyl-CoA ⇌ CoA + 3-Oxooctanoyl-CoA  (cytosol)
   Genes: APHY01000020_1_43 or APHY01000020_1_44
   KEGG R04747; MetaNetX MNXR109092

8. rxn03796 (rxn03796_c0), EC 2.3.1.16, 2.3.1.9
   CoA + Benzoyl acetyl-CoA ⇌ H+ + Acetyl-CoA + Benzoyl-CoA  (cytosol)
   Genes: APHY01000020_1_43 or APHY01000020_1_44
   KEGG R05506; MetaNetX MNXR109642

9. Acyl-CoA:acetyl-CoA C-acyltransferase (rxn05831_c0), EC 2.3.1.16, 2.3.1.9
   Acetyl-CoA + Acyl-CoA ⇌ CoA + 3-Oxoacyl-CoA  (cytosol)
   Genes: APHY01000020_1_43 or APHY01000020_1_44
   KEGG R00391; MetaNetX MNXR100928

10. Lauroyl-CoA:acetyl-CoA C-acyltransferase (rxn06510_c0), EC 2.3.1.16, 2.3.1.9
   Acetyl-CoA + Lauroyl-CoA ⇌ CoA + 3-Oxotetradecanoyl-CoA  (cytosol)
   Genes: APHY01000020_1_43 or APHY01000020_1_44
   KEGG R03858; MetaNetX MNXR95201

11. rxn07681 (rxn07681_c0), EC 2.3.1.16, 2.3.1.9
   Acetyl-CoA + OPC6-CoA ⇌ CoA + 3-Oxo-OPC8-CoA  (cytosol)
   Genes: APHY01000020_1_43 or APHY01000020_1_44
   KEGG R07891; MetaNetX MNXR111474

12. rxn07685 (rxn07685_c0), EC 2.3.1.16, 2.3.1.9
   Acetyl-CoA + OPC4-CoA ⇌ CoA + 3-Oxo-OPC6-CoA  (cytosol)
   Genes: APHY01000020_1_43 or APHY01000020_1_44
   KEGG R07895; MetaNetX MNXR111478

13. rxn07689 (rxn07689_c0), EC 2.3.1.16, 2.3.1.9
   Acetyl-CoA + (+)-7-Isojasmonic acid CoA ⇌ CoA + 3-Oxo-OPC4-CoA  (cytosol)
   Genes: APHY01000020_1_43 or APHY01000020_1_44
   KEGG R07899; MetaNetX MNXR111482

14. rxn07727 (rxn07727_c0), EC 2.3.1.16, 2.3.1.9
   Acetyl-CoA + (4Z,7Z,10Z,13Z,16Z,19Z)-Docosahexaenoyl-CoA ⇌ CoA + (6Z,9Z,12Z,15Z,18Z,21Z)-3-Oxotetracosahexa-6,9,12,15,18,21-enoyl-CoA  (cytosol)
   Genes: APHY01000020_1_43 or APHY01000020_1_44
   KEGG R07937; MetaNetX MNXR111520

15. rxn07743 (rxn07743_c0), EC 2.3.1.16, 2.3.1.9
   Acetyl-CoA + (4Z,7Z,10Z,13Z,16Z)-Docosapentaenoyl-CoA ⇌ CoA + (6Z,9Z,12Z,15Z,18Z)-3-Oxotetracosapenta-6,9,12,15,18-enoyl-CoA  (cytosol)
   Genes: APHY01000020_1_43 or APHY01000020_1_44
   KEGG R07953; MetaNetX MNXR111536

16. 7-methyl-3-oxo-6-octenoyl-CoA:acetyl-CoA C-acyltransferase (rxn07880_c0), EC 2.3.1.16, 2.3.1.9
   CoA + 7-Methyl-3-oxo-6-octenoyl-CoA ⇌ Acetyl-CoA + 5-Methylhex-4-enoyl-CoA  (cytosol)
   Genes: APHY01000020_1_43 or APHY01000020_1_44
   KEGG R08091; MetaNetX MNXR111670

17. 3-methylcrotonyl-CoA:acetyl-CoA C-acyltransferase (rxn07884_c0), EC 2.3.1.16, 2.3.1.9
   CoA + 5-Methyl-3-oxo-4-hexenoyl-CoA ⇌ H+ + Acetyl-CoA + Dimethylacryloyl-CoA  (cytosol)
   Genes: APHY01000020_1_43 or APHY01000020_1_44
   KEGG R08095; MetaNetX MNXR111674

18. 3-ketoacyl-CoA thiolase (rxn08767_c0), EC 2.3.1.16, 2.3.1.9
   CoA + 3-Oxostearoyl-CoA → H+ + Acetyl-CoA + Palmitoyl-CoA  (cytosol)
   Genes: APHY01000020_1_43 or APHY01000020_1_44

19. 3alpha,7alpha,12alpha-trihydroxy-5beta-cholanoyl-CoA:propanoyl-CoA C-acyltransferase (rxn02639_c0), EC 2.3.1.176
   Propionyl-CoA + Choloyl-CoA ⇌ CoA + 3alpha,7alpha,12alpha-Trihydroxy-5beta-24-oxocholestanoyl-CoA  (cytosol)
   Genes: APHY01000020_1_43
   KEGG R03719; MetaNetX MNXR108369

20. acetyl-CoA C-acyltransferase, putative / 3-ketoacyl-CoA thiolase, putative (rxn03288_c0), EC 2.3.1.16, 2.3.1.9
   CoA + 3alpha,7alpha-Dihydroxy-5beta-24-oxocholestanoyl-CoA → Propionyl-CoA + Chenodeoxyglycocholoyl-CoA  (cytosol)
   Genes: APHY01000020_1_43 or APHY01000020_1_44

21. 4,8,12-Trimethyltridecanoyl-CoA:propanoyl-CoA C2-4,8,12-trimethyltridecanoyltransferase (rxn03636_c0), EC 2.3.1.176
   Propionyl-CoA + 4,8,12-Trimethyltridecanoyl-CoA ⇌ CoA + 3-Oxopristanoyl-CoA  (cytosol)
   Genes: APHY01000020_1_43
   KEGG R05330; MetaNetX MNXR109488

22. Propanoyl-CoA:acetyl-CoA C-acyltransferase (rxn14138_c0), EC 2.3.1.176
   Propionyl-CoA + Chenodeoxycholoyl-CoA ⇌ CoA + 3alpha,7alpha-Dihydroxy-5beta-24-oxocholestanoyl-CoA  (cytosol)
   Genes: APHY01000020_1_43
   KEGG R04811; MetaNetX MNXR109135

Genes: APHY01000020_1_43, APHY01000020_1_44